# Triacylglycerol Metabolism TG(10:0/14:0/20:0) (SMP0006790, PW007648)

Organism: Saccharomyces cerevisiae
Category: Metabolite Pathway / Metabolic

## Summary
A triglyceride (TG, triacylglycerol, TAG, or triacylglyceride) is an ester derived from glycerol and three fatty acids. The biosynthesis of triacylglycerol is localized to the endoplasmic reticulum membrane and starts with glycerol 3-phosphate reacting with acyl-CoA through a glycerol-3-phosphate O-acyltransferase resulting in the release of lysophosphatidic acid (LPA). This, in turn, reacts with an acyl-CoA through a lipase complex resulting in the release of CoA and phosphatidic acid. Phosphatidic acid reacts with water through a phosphatidic acid phosphohydrolase 1 resulting in the release of a phosphate and a diacylglycerol. This reaction can be reversed through a CTP-dependent diacylglycerol kinase. The diacylglycerol reacts in the endoplasmic reticulum with an acyl-CoA through a diacylglycerol O-acyltransferase resulting in the release of coenzyme A and a triacylglycerol. Triacylglycerol metabolism begins with a reaction with water through lipase resulting in the release of a fatty acid, hydrogen ion, and a diacylglycerol. Diacylglycerol then reacts with a lipase 3 resulting in the release of a fatty acid and a monoacylglycerol. Monoacylglycerol reacts with monoglyceride lipase resulting in the release of a fatty acid in glycerol.

## Proteins
Lipase 3 (TGL3, P40308); Lipase 2 (TGL2, P54857); Lipase 5 (TGL5, Q12043); Lipase 4 (TGL4, P36165); Diacylglycerol O-acyltransferase 1 (DGA1, Q08650); Sterol esterase TGL1 (TGL1, P34163); Monoglyceride lipase (YJU3, P28321); Glycerol-3-phosphate O-acyltransferase 2 (GPT2, P36148); Glycerol-3-phosphate O-acyltransferase 1 (SCT1, P32784); acyl-CoA:lyso-phospholipid acyltransferase (ALE1, Q08548); Probable 1-acyl-sn-glycerol-3-phosphate acyltransferase (SLC1, P33333); Lysophosphatidic acid:oleoyl-CoA acyltransferase 1 (LOA1, Q06508); glycerol-3-phosphate O-acyltransferase / dihydroxyacetone phosphate acyltransferase (GPT2, P36148); CTP-dependent diacylglycerol kinase 1 (DGK1, Q12382); Phosphatidic acid phosphohydrolase 1 (PAH1, P32567)

## Metabolites
CDP; Coenzyme A; Cytidine triphosphate; DG(10:0/20:0/0:0); Fatty Acid; Glycerol; Glycerol 3-phosphate; Hydrogen Ion; LPA(10:0/0:0); MG(14:0/0:0/0:0); PA(10:0/20:0); Palmitic acid; Phosphate; TG(10:0/14:0/20:0); Water; long-chain fatty acyl-CoA

## Steps
1. long-chain fatty acyl-CoA + Glycerol 3-phosphate => Coenzyme A + LPA(10:0/0:0); enzyme: Glycerol-3-phosphate O-acyltransferase (GPT2, SCT1); EC 2.3.1.15,2.3.1.42
2. LPA(10:0/0:0) + long-chain fatty acyl-CoA => Coenzyme A + PA(10:0/20:0); enzyme: oleoyl-CoA: lysophosphatidate acyltransferase (LOA1, ALE1, TGL4, SLC1, TGL5); EC 2.3.1.23,2.3.1.51
3. Water + PA(10:0/20:0) => DG(10:0/20:0/0:0) + Phosphate; enzyme: Phosphatidic acid phosphohydrolase 1 (PAH1); EC 3.1.3.4
4. DG(10:0/20:0/0:0) + Cytidine triphosphate => CDP + Hydrogen Ion + PA(10:0/20:0); enzyme: CTP-dependent diacylglycerol kinase 1 (DGK1); EC 2.7.1.174
5. DG(10:0/20:0/0:0) + Water => Palmitic acid + Hydrogen Ion + MG(14:0/0:0/0:0); enzyme: Lipase 3 (TGL3); EC 3.1.1.3
6. Water + MG(14:0/0:0/0:0) => Glycerol + Palmitic acid + Hydrogen Ion; enzyme: Monoglyceride lipase (YJU3); EC 3.1.1.23
7. DG(10:0/20:0/0:0) + MG(14:0/0:0/0:0) => TG(10:0/14:0/20:0)
8. Water + TG(10:0/14:0/20:0) => DG(10:0/20:0/0:0) + Hydrogen Ion + Fatty Acid; enzyme: triacylglycerol lipase complex (TGL3, TGL4, TGL5, TGL1, TGL2); EC 3.1.1.13
9. DG(10:0/20:0/0:0) + long-chain fatty acyl-CoA => Coenzyme A + TG(10:0/14:0/20:0); enzyme: Diacylglycerol O-acyltransferase 1 (DGA1); EC 2.3.1.20,2.3.1.22
10. long-chain fatty acyl-CoA + Glycerol 3-phosphate => Coenzyme A + LPA(10:0/0:0); enzyme: glycerol-3-phosphate O-acyltransferase / dihydroxyacetone phosphate acyltransferase (GPT2); EC 2.3.1.15,2.3.1.42

## References
PMID 10515935, PMID 16916618, PMID 16267052, PMID 11544256, PMID 8196765, PMID 24374639, PMID 7608137, PMID 1332308, PMID 9169874, PMID 8972579, PMID 8203164, PMID 8408076, PMID 9169867, PMID 9200815